KBase model GCF_000007805.1, a genome-scale metabolic model of Pseudomonas syringae pv. tomato str. DC3000: subsystems with one or two reactions
The model file names no subsystems; reactions are grouped by the subsystem or pathway that their identifiers have in BiGG, VMH, KEGG or MetaCyc, so a group may be only a fragment of its pathway.

Biosynthesis of siderophore group nonribosomal peptides
- H2O + Isochorismate => Pyruvate + 2,3-Dihydroxy-2,3-dihydrobenzoate in the cytosol. Isochorismate pyruvate-hydrolase (EC 3.3.2.1), encoded by biuH and PSPTO_RS10570 and PSPTO_RS09700 and PSPTO_RS07120.

Cysteine Metabolism
- H2O + ATP + GTP + Sulfate <=> Phosphate + PPi + GDP + H+ + APS in the cytosol. Sulfate adenyltransferase, encoded by cysD and cysN.
- H2S2O3 + O-Acetyl-L-serine + trdrd => Acetate + H+ + Sulfite + L-Cysteine + trdox in the cytosol. O3-acetyl-L-serine:thiosulfate 2-amino-2-carboxyethyltransferase (reducing, L-cysteine-forming) (EC 2.5.1.47, 2.5.1.49), encoded by PSPTO_RS01070 and cysK.

glycerol-3-phosphate to cytochrome bo oxidase electron transfer
- Glycerol-3-phosphate + Ubiquinone-8 => Glycerone-phosphate + Ubiquinol-8 in the cytosol. sn-glycerol 3-phosphate:ubiquinone-8 oxidoreductase (EC 1.1.5.3, 1.1.99.5), encoded by glpD.
- Glycerol-3-phosphate + 2-Demethylmenaquinone 8 => Glycerone-phosphate + 2-Demethylmenaquinol 8 in the cytosol. anaerobic glycerol-3-phosphate dehydrogenase (EC 1.1.5.3, 1.1.99.5), encoded by glpD.

superpathway of (Kdo)2-lipid A biosynthesis
- D-Arabinose5-phosphate <=> D-Ribulose5-phosphate in the cytosol. D-arabinose-5-phosphate aldose-ketose-isomerase (EC 5.3.1.13), encoded by PSPTO_RS23045.

(aminomethyl)phosphonate degradation
- H2O + PPi => 2 Phosphate + H+ in the cytosol. diphosphate phosphohydrolase (EC 3.6.1.1), encoded by ppa and ppa.

Methionine Metabolism
- L-Serine + Homocysteine <=> H2O + Cystathionine in the cytosol. L-Serine hydro-lyase (adding homocysteine) (EC 4.2.1.22), encoded by PSPTO_RS12630.

Lipid A-core biosynthesis (E. coli K-12)
- 3 H+ + kdo2-lipid a + ADP-L-glycero-D-manno-heptose <=> ADP + heptosyl-kdo2-lipidA in the cytosol. heptosyltransferase I (LPS core synthesis) (EC 2.4.-.-), encoded by waaC.
- ADP-L-glycero-D-manno-heptose + heptosyl-kdo2-lipidA <=> ADP + heptosyl-heptosyl-kdo2-lipidA in the cytosol. heptosyltransferase II (LPS core synthesis) (EC 2.-.-.-), encoded by waaF.

Purine and Pyrimidine Biosynthesis
- S-Dihydroorotate + Menaquinone 8 => Orotate + Menaquinol 8 in the cytosol. dihydroorotic acid (menaquinone-8) (EC 1.3.3.1), encoded by PSPTO_RS11970.

Methane metabolism
- H2O + D-fructose-1,6-bisphosphate => Phosphate + D-fructose-6-phosphate in the cytosol. D-Fructose-1,6-bisphosphate 1-phosphohydrolase (EC 3.1.3.11), encoded by PSPTO_RS26705.
- D-fructose-1,6-bisphosphate <=> Glycerone-phosphate + Glyceraldehyde3-phosphate in the cytosol. D-fructose-1,6-bisphosphate D-glyceraldehyde-3-phosphate-lyase (glycerone-phosphate-forming) (EC 4.1.2.13), encoded by fba.

Cyanoamino acid metabolism
- L-Glutamate + L-3-Cyanoalanine <=> H2O + gamma-Glutamyl-beta-cyanoalanine in the cytosol. (5-Glutamyl)-peptide:amino-acid 5-glutamyltransferase (EC 2.3.2.2), encoded by ggt.

Vitamin B12 metabolism
- 0.5 O2 + H+ + Precorrin 3A <=> Precorrin 3B in the cytosol. Precorrin 3A + Oxygen <=> Precorrin 3B, encoded by cobG.

glycerol degradation I
- Glycerol [cytosol] <=> Glycerol [extracellular space]. glycerol transport in/out via diffusion reversible, encoded by PSPTO_RS21595.

Butirosin and neomycin biosynthesis
- NADH + FMN + 2 H+ => NAD + FMNH2 in the cytosol. FMNH2:NAD+ oxidoreductase (EC 1.5.1.-, 1.5.1.29, 1.5.1.39), encoded by ssuE.

superpathway of phospholipid biosynthesis I (bacteria)
- Glycerol-3-phosphate + strcoa => CoA + 1-octadecanoyl-sn-glycerol 3-phosphate in the cytosol. acyl-CoA:sn-glycerol-3-phosphate 1-O-acyltransferase (EC 2.3.1.15), encoded by plsB or (plsY and plsX).

Peptidoglycan Metabolism
- ATP + NH3 + Undecaprenyl-diphospho-N-acetylmuramoyl-(N-acetylglucosamine)-L-alanyl-D-glutamyl-L-lysyl-D-alanyl-D-alanine => ADP + Phosphate + H+ + Undecaprenyl-diphospho-N-acetylmuramoyl-(N-acetylglucosamine)-L-alanyl-D-glutaminyl-L-lysyl-D-alanyl-D-alanine in the cytosol. Undecaprenyl-diphospho-N-acetylmuramoyl-(N-acetylglucosamine)- (EC 6.3.1.2), encoded by glnA.

Aminobenzoate degradation
- H2O + Benzamide => NH3 + Benzoate in the cytosol. Acylamide aminohydrolase (EC 3.5.1.4), encoded by PSPTO_RS02695 and PSPTO_RS07560.

Lipoic acid metabolism
- ATP + Lipoate <=> PPi + Lipoyl-AMP in the cytosol. ATP:lipoate adenylyltransferase (EC 2.7.7.63), encoded by PSPTO_RS03120.

superoxide radicals degradation
- 2 H+ + 2 O2- => O2 + H2O2 in the cytosol. Superoxide:superoxide oxidoreductase (EC 1.15.1.1), encoded by PSPTO_RS23095 or sodB or sodC.

superpathway of chorismate metabolism
- H2O + GTP => Formate + H+ + 7,8-Dihydroneopterin 3'-triphosphate in the cytosol. GTP 7,8-8,9-dihydrolase (EC 3.5.4.16), encoded by (folE and folE) or folE2.
- 1-4-Dihydroxy-2-naphthoate + Farnesylfarnesylgeraniol => CO2 + PPi + 2-Demethylmenaquinol 8 in the cytosol. 1,4-dihydroxy-2-naphthoate octaprenyltransferase (EC 2.5.1.74), no gene assigned.

choline-O-sulfate degradation
- H2O + Choline sulfate => Sulfate + H+ + Choline in the cytosol. Choline sulfate sulfohydrolase (EC 3.1.6.6), encoded by betC.

TCA cycle VII (acetate-producers)
- L-Malate + Ubiquinone-8 => Oxaloacetate + Ubiquinol-8 in the cytosol. FAD-dependent malate dehydrogenase (EC 1.1.5.4, 1.1.99.16), encoded by mqo.

Oxidoreduction of electron transfer metabolites
- NADH [cytosol] + 4.5 H+ [cytosol] + Ubiquinone-8 [cytosol] <=> NAD [cytosol] + 3.5 H+ [extracellular space] + Ubiquinol-8 [cytosol]. NADH dehydrogenase (ubiquinone-8 & 3.5 protons) (EC 1.6.5.3), encoded by nuoM and nuoN and nuoF and PSPTO_RS17395 and nuoK and PSPTO_RS17400 and nuoI and nuoC and nuoL and nuoJ and nuoE and nuoH and nuoG.

rubber biosynthesis
- Isopentenyldiphosphate + Farnesyldiphosphate => PPi + H+ + trans,trans,cis-Geranylgeranyl diphosphate in the cytosol. Farnesyl diphosphate:Isopentenyl diphosphate farnesyl cistransferase (EC 2.5.1.-), encoded by uppS.

Alanine and Aspartate Metabolism
- H2O + FAD + H+ + D-Alanine <=> NH3 + Pyruvate + FADH2 in the cytosol. D-Amino acid dehydrogenase (EC 1.4.99.1), encoded by dadA.

heterolactic fermentation
- NAD + 6-Phospho-D-gluconate <=> NADH + CO2 + D-Ribulose5-phosphate in the cytosol. rxn11040 (EC 1.1.1.343, 1.1.1.44), encoded by gnd.

ATP biosynthesis
- ADP [cytosol] + Phosphate [cytosol] + 4 H+ [extracellular space] <=> H2O [cytosol] + ATP [cytosol] + 3 H+ [cytosol]. F(1)-ATPase (EC 3.6.3.14, 7.1.2.2), encoded by atpA and PSPTO_RS29005 and PSPTO_RS28985 and atpD and atpG.

adenosylcobalamin biosynthesis II (aerobic)
- S-Adenosyl-L-methionine + UroporphyrinogenIII <=> S-Adenosyl-homocysteine + H+ + Precorrin 1 in the cytosol. S-adenosyl-L-methionine:uroporphyrinogen-III C-methyltransferase (EC 2.1.1.107), encoded by cysG and cobA.
- S-Adenosyl-L-methionine + Precorrin 1 <=> S-Adenosyl-homocysteine + Precorrin 2 in the cytosol. S-adenosyl-L-methionine:precorrin-1 C-methyltransferase (EC 2.1.1.107), encoded by cysG and cobA.

Butanoate metabolism
- NAD + D-Malate => NADH + CO2 + Pyruvate in the cytosol. (R)-Malate:NAD+ oxidoreductase (decarboxylating) (EC 1.1.1.83), encoded by PSPTO_RS13765.
- ATP + CoA + Acetoacetate => PPi + AMP + H+ + Acetoacetyl-CoA in the cytosol. Acetoacetate:CoA ligase (AMP-forming) (EC 6.2.1.16), encoded by PSPTO_RS24215 and PSPTO_RS23400 and amcH and fadD2 and fadD1 and PSPTO_RS15480 and PSPTO_RS24300 and PSPTO_RS23405 and PSPTO_RS11060.

D-Alanine metabolism
- L-Alanine <=> D-Alanine in the cytosol. alanine racemase (EC 5.1.1.1), encoded by alr.
- ATP + 2 D-Alanine => ADP + Phosphate + H+ + Ala-Ala in the cytosol. D-AlanineD-Alanine ligase (ADP-forming) (EC 6.3.2.4), no gene assigned.

aerobic respiration I (cytochrome c)
- NADH + H+ + Ubiquinone-8 => NAD + Ubiquinol-8 in the cytosol. dihydronicotinamide adenine dinucleotide-coenzyme Q reductase (EC 1.6.5.2, 1.6.5.3, 1.6.5.9), encoded by PSPTO_RS04850.
- Succinate + Ubiquinone-8 <=> Fumarate + Ubiquinol-8 in the cytosol. fumarate reductase complex (i.e. FRD, involved in anaerobic respiration, repressed in aerobic respiration) (EC 1.3.5.1, 1.3.99.1), encoded by sdhA or (sdhC and sdhD) or (sdhA and PSPTO_RS11420).

enterobacterial common antigen biosynthesis
- UDP-N-acetylglucosamine + Undecaprenylphosphate <=> UMP + Undecaprenyl diphospho N-acetyl-glucosamine in the cytosol. UDP-N-acetyl-D-glucosamine:undecaprenyl-phosphate N-acetyl-D-glucosamine phosphotransferase (EC 2.7.8.33), encoded by PSPTO_RS09150.

Selenocompound metabolism
- H2O + ATP + Selenide <=> Phosphate + AMP + 2 H+ + Selenophosphate in the cytosol. ATP:selenide, water phosphotransferase (EC 2.7.9.3), encoded by selD.

L-methionine salvage from L-homocysteine
- Homocysteine + S-Methyl-L-methionine <=> 2 L-Methionine + H+ in the cytosol. S-methylmethionine homocysteine transmethylase (EC 2.1.1.10), encoded by PSPTO_RS06000.

pyruvate to cytochrome bo oxidase electron transfer
- H2O + Pyruvate + Ubiquinone-8 => CO2 + Acetate + Ubiquinol-8 in the cytosol. pyruvic (cytochrome b1) dehydrogenase (EC 1.2.2.2, 1.2.5.1), encoded by poxB.

long-chain fatty acid activation
- ATP + CoA + ocdca => PPi + AMP + H+ + strcoa in the cytosol. acyl-coenzyme A ligase (EC 6.2.1.3), encoded by PSPTO_RS24215 and PSPTO_RS23400 and fadD2 and amcH and fadD1 and PSPTO_RS15480 and PSPTO_RS24300 and PSPTO_RS23405 and PSPTO_RS11060.
- ATP + CoA + Myristic acid => PPi + AMP + H+ + Myristoyl-CoA in the cytosol. acyl-coenzyme A ligase (EC 6.2.1.3), encoded by PSPTO_RS24215 and PSPTO_RS23400 and amcH and fadD2 and fadD1 and PSPTO_RS15480 and PSPTO_RS24300 and PSPTO_RS23405 and PSPTO_RS11060.

Valine, leucine, and isoleucine metabolism
- NAD + 3-Hydroxyisobutyrate <=> NADH + H+ + 3-Oxo-2-methylpropanoate in the cytosol. 3-Hydroxy-2-methylpropanoate:NAD+ oxidoreductase (EC 1.1.1.31), encoded by (PSPTO_RS09800 and mmsB) or fadB.

Carbon fixation pathways in prokaryotes
- Fumarate + FADH2 => FAD + Succinate + H+ in the cytosol. Succinate:(acceptor) oxidoreductase (EC 1.3.99.1), encoded by sdhC or sdhD or (sdhA and PSPTO_RS11420).

superpathway of cytosolic glycolysis (plants), pyruvate dehydrogenase and TCA cycle
- NAD + CoA + 2-Oxoglutarate <=> NADH + CO2 + Succinyl-CoA in the cytosol. 2-Oxoglutarate dehydrogenase complex (EC 1.2.1.M9, 1.2.4.2, 1.8.1.4), encoded by PSPTO_RS11425 or lpdA or odhB.

Channel-type facilitator
- H+ [extracellular space] + K+ [cytosol] <=> H+ [cytosol] + K+ [extracellular space]. potassium transport out via proton antiport (EC 2.A.37.-.-), encoded by PSPTO_RS09400 or trkA.

Styrene degradation
- H2O + Acrylamide => NH3 + Acrylate in the cytosol. AMID5 (EC 3.5.1.4), encoded by PSPTO_RS02695 and PSPTO_RS07560.

Carbohydrates and related molecules
- H+ + Tartrate => CO2 + Glycerate in the cytosol. (R,R)-tartrate carboxy-lyase (D-glycerate-forming) (EC 4.1.1.73), encoded by PSPTO_RS13765.

Inositol Metabolism
- H2O + DKDI => H+ + DKH in the cytosol. rxn03931 (EC 3.7.1.-), encoded by iolD.

Nucleotide Metabolism
- AMP + Triphosphate <=> ADP + PPi in the cytosol. adenylate kinase (Inorganic triphosphate), encoded by adk.

arsenic detoxification (mammals)
- Arsenite [cytosol] <=> Arsenite [extracellular space]. arsenite transporter via uniport, encoded by arsB.

superpathway of histidine, purine, and pyrimidine biosynthesis
- S-Dihydroorotate + Ubiquinone-8 => Orotate + Ubiquinol-8 in the cytosol. (S)-dihydroorotate:quinone oxidoreductase (EC 1.3.3.1, 1.3.5.2), encoded by PSPTO_RS11970.

Tryptophan metabolism
- H2O + Indole-3-acetamide => NH3 + Indoleacetate in the cytosol. Indole-3-acetamide amidohydrolase (EC 3.5.1.4), encoded by PSPTO_RS02695 and PSPTO_RS07560.

Respiration
- NADP + H+ + Reducedferredoxin <=> NADPH + Oxidizedferredoxin in the cytosol. Ferredoxin:NADP+ oxidoreductase (EC 1.18.1.2), encoded by PSPTO_RS24030 and fpr.

superpathway of purine nucleotides de novo biosynthesis II
- ATP + Formate + GAR => ADP + Phosphate + H+ + N-Formyl-GAR in the cytosol. glycinamide ribonucleotide transformylase (EC 2.1.2.-), encoded by purT.

pentose phosphate pathway (oxidative branch) I
- NADP + D-glucose-6-phosphate <=> NADPH + H+ + 6-phospho-D-glucono-1-5-lactone in the cytosol. D-glucose-6-phosphate:NADP+ 1-oxidoreductase (EC 1.1.1.363, 1.1.1.49), encoded by zwf and zwf.

Fatty acid activation
- ATP + CoA + octadecenoate => PPi + AMP + Octadecenoyl-CoA in the cytosol. fatty-acid--CoA ligase (octadecenoate), encoded by PSPTO_RS24215 and PSPTO_RS23400 and fadD2 and amcH and fadD1 and PSPTO_RS15480 and PSPTO_RS24300 and PSPTO_RS23405 and PSPTO_RS11060.

L-lysine biosynthesis I
- Pyruvate + L-Aspartate4-semialdehyde => 2 H2O + H+ + Dihydrodipicolinate in the cytosol. L-Aspartate-4-semialdehyde hydro-lyase (adding pyruvate and cyclizing) (EC 4.2.1.52), no gene assigned.

Lipids
- 12 NADPH + Acetyl-CoA + 17 H+ + 6 Malonyl-CoA => 5 H2O + 12 NADP + 7 CoA + 6 CO2 + Myristic acid in the cytosol. b-ketoacyl synthetase (n-C14:0), no gene assigned.

Fatty acid synthesis
- 16 NADPH + 15 H+ + Acetoacetyl-ACP + 7 Malonyl-acyl-carrierprotein- => 8 H2O + 16 NADP + 7 CO2 + 7 ACP + Octadecanoyl-ACP in the cytosol. Fatty acid biosynthesis (n-C18:0), no gene assigned.

L-isoleucine degradation I
- NAD + CoA + 3MOP => NADH + CO2 + 2-Methylbutyryl-CoA in the cytosol. (S)-3-methyl-2-oxopentanoate:NAD+ 2-oxidoreductase (CoA-methylbutanoylating) (EC 1.2.1.-, 1.2.1.25), no gene assigned.

Threonine and Lysine Metabolism
- NADPH + NH3 + 2 H+ + tetrahydrodipicolinate => NADP + meso-2,6-Diaminopimelate in the cytosol. diaminopimelate dehydrogenase, no gene assigned.

L-leucine degradation I
- NADH + CO2 + Isovaleryl-CoA => NAD + CoA + 4MOP in the cytosol. 4-methyl-2-oxopentanoate:NAD+ oxidoreductase (CoA-mehtylpropanoylating) (EC 1.2.1.25), no gene assigned.

Teichoic acid biosynthesis
- Isopentenyldiphosphate + all-trans-Hexaprenyl diphosphate => PPi + H+ + all-trans-Heptaprenyl diphosphate in the cytosol. trans-hexaprenyltranstransferase (EC 2.5.1.-, 2.5.1.30), no gene assigned.